# Cardiolipin Biosynthesis CL(11:0/11:0/18:2(9Z,11Z)/a-21:0) (SMP0606368)

Organism: Rattus norvegicus
Category: Metabolite Pathway / Metabolic
Propagated by homology from SMP0182632

## Description
Cardiolipin (CL) is an important component of the inner mitochondrial membrane where it constitutes about 20% of the total lipid composition. It is essential for the optimal function of numerous enzymes that are involved in mitochondrial energy metabolism (Wikipedia). Cardiolipin biosynthesis occurs mainly in the mitochondria, but there also exists an alternative synthesis route for CDP-diacylglycerol that takes place in the endoplasmic reticulum. This second route may supplement this pathway. All membrane-localized enzymes are coloured dark green in the image. First, dihydroxyacetone phosphate (or glycerone phosphate) from glycolysis is used by the cytosolic enzyme glycerol-3-phosphate dehydrogenase [NAD(+)] to synthesize sn-glycerol 3-phosphate. Second, the mitochondrial outer membrane enzyme glycerol-3-phosphate acyltransferase esterifies an acyl-group to the sn-1 position of sn-glycerol 3-phosphate to form 1-acyl-sn-glycerol 3-phosphate (lysophosphatidic acid or LPA). Third, the enzyme 1-acyl-sn-glycerol-3-phosphate acyltransferase converts LPA into phosphatidic acid (PA or 1,2-diacyl-sn-glycerol 3-phosphate) by esterifying an acyl-group to the sn-2 position of the glycerol backbone. PA is then transferred to the inner mitochondrial membrane to continue cardiolipin synthesis. Fourth, magnesium-dependent phosphatidate cytidylyltransferase catalyzes the conversion of PA into CDP-diacylglycerol. Fifth, CDP-diacylglycerol--glycerol-3-phosphate 3-phosphatidyltransferase synthesizes phosphatidylglycerophosphate (PGP). Sixth, phosphatidylglycerophosphatase and protein-tyrosine phosphatase dephosphorylates PGP to form phosphatidylglycerol (PG). Last, cardiolipin synthase catalyzes the synthesis of cardiolipin by transferring a phosphatidyl group from a second CDP-diacylglycerol to PG. It requires a divalent metal cation cofactor.

## References
PMID 15057822, PMID 22673903, PMID 15489334, PMID 15632090